Benzoate degradation in Escherichia coli 55989
Subsystem of AGORA2 Escherichia coli 55989, a genome-scale metabolic model of Escherichia coli 55989, version 2.01. It holds 3 reactions and 2 genes.

1. 3-oxoadipyl-CoA thiolase (3OXCOAT), EC 2.3.1.174
   CoA + 3-Oxoadipyl-CoA => Acetyl-CoA + Succinyl-CoA  (cytosol)

2. 1,2-dihydrodihydroxybenzoate dehydrogenase (BZDIOLDH), EC 1.3.1.25
   cis-1,2-dihydroxycyclohexa-3,5-diene-1-carboxylate + NAD+ => Catechol + CO2 + H+ + NADH  (cytosol)
   Genes: WP_000347664.1

3. benzoylformate carboxy-lyase (BZLFCL)
   Benzoylformate + H+ <=> Benzaldehyde + CO2  (cytosol)
   Genes: EC55989_RS10175